One subsystem of output_orthofinder_from_HS (PaulineGHG/aucomana), a genome-scale metabolic model of an organism or community that the file does not name: 7 reactions and 5 genes.

- a (3R)-3-hydroxy-15-methylhexanoyl-[acp] + UDP-3-O-[(3R)-3-hydroxy-13-methyltetradecanoyl]-α-D-glucosamine => UDP-2-N-[(3R)-3-hydroxy-15-methylhexadecanoyl]-3-O-[(3R)-3-hydroxy-13-methyltetradecanoyl]-α-D-glucosamine + a soluble [acyl-carrier protein] + H+ in the cytosol. UDP-3-O-[3-hydroxymyristoyl] glucosamine N-acyltransferase, encoded by LF82_1227.
- lipid X (P. gingivalis) + UDP-2-N-[(3R)-3-hydroxy-15-methylhexadecanoyl]-3-O-[(3R)-3-hydroxy-13-methyltetradecanoyl]-α-D-glucosamine => lipid A disaccharide (P. gingivalis) + UDP + H+ in the cytosol. lipid-A-disaccharide synthase, encoded by LF82_1225.
- lipid A disaccharide (P. gingivalis) + ATP => ADP + H+ + lipid IVA (P. gingivalis) in the cytosol. tetraacyldisaccharide 4'-kinase, encoded by LF82_1229.
- UDP-N-acetyl-α-D-glucosamine + a (3R)-3-hydroxy-13-methyltetradecanoyl-[acp] => UDP-3-O-[(3R)-3-hydroxy-13-methyltetradecanoyl]-N-acetyl-α-D-glucosamine + a soluble [acyl-carrier protein] in the cytosol. acyl-[acyl-carrier-protein]-UDP-N- acetylglucosamine O-acyltransferase, encoded by LF82_1224.
- a (3R)-3-hydroxy-15-methylhexanoyl-[acp] + UDP-3-O-[(3R)-3-hydroxy-hexadecanoyl]-α-D-glucosamine => UDP-2-N-[(3R)-3-hydroxy-16-methylhexadecanoyl]-3-O-[(3R)-3-hydroxyhexadecanoyl]-α-D-glucosamine + a soluble [acyl-carrier protein] + H+ in the cytosol. UDP-3-O-[3-hydroxymyristoyl] glucosamine N-acyltransferase, encoded by LF82_1227.
- UDP-2-N-[(3R)-3-hydroxy-16-methylhexadecanoyl]-3-O-[(3R)-3-hydroxyhexadecanoyl]-α-D-glucosamine + H2O => lipid X (P. gingivalis) + UMP + 2 H+ in the cytosol. UDP-2,3-diacylglucosamine hydrolase, encoded by LF82_1228.
- UDP-N-acetyl-α-D-glucosamine + a (3R)-3-hydroxyhexadecanoyl-[acyl-carrier protein] => UDP-3-O-[(3R)-3-hydroxyhexanoyl]-N-acetyl-α-D-glucosamine + a soluble [acyl-carrier protein] in the cytosol. acyl-[acyl-carrier-protein]-UDP-N- acetylglucosamine O-acyltransferase, encoded by LF82_1224.

Genes: LF82_1225, LF82_1229, LF82_1228, LF82_1227, LF82_1224

Subsystem: lipid IVA biosynthesis (P. gingivalis)